Cardiolipin Biosynthesis CL(a-13:0/i-19:0/i-21:0/i-24:0) (SMP0047799, PW048705)

Organism: Homo sapiens
Category: Disease

Reactions and transport
1. NADH + Dihydroxyacetone phosphate + Hydrogen Ion => NAD + Glycerol 3-phosphate; catalyst: Glycerol-3-phosphate dehydrogenase [NAD(+)], cytoplasmic (GPD1)
2. Anteisotridecanoyl-CoA + Glycerol 3-phosphate => Coenzyme A + LPA(a-13:0/0:0); catalyst: Glycerol-3-phosphate acyltransferase 1, mitochondrial (GPAM)
3. LPA(a-13:0/0:0) + Isononadecanoyl-CoA => Coenzyme A + PA(a-13:0/i-19:0); catalyst: 1-acyl-sn-glycerol-3-phosphate acyltransferase epsilon (AGPAT5)
4. Cytidine triphosphate + PA(a-13:0/i-19:0) => CDP-DG(a-13:0/i-19:0) + Pyrophosphate; catalyst: Phosphatidate cytidylyltransferase 2 (CDS2); EC 2.7.7.41
5. CDP-DG(a-13:0/i-19:0) + Glycerol 3-phosphate => Cytidine monophosphate + PGP(a-13:0/i-19:0); catalyst: CDP-diacylglycerol--glycerol-3-phosphate 3-phosphatidyltransferase, mitochondrial (PGS1); EC 2.7.8.5
6. Water + PGP(a-13:0/i-19:0) => PG(a-13:0/i-19:0) + Phosphate; catalyst: Phosphatidylglycerophosphatase and protein-tyrosine phosphatase 1 (PTPMT1)
7. PG(a-13:0/i-19:0) + CDP-DG(i-21:0/i-24:0) => Cytidine monophosphate + CL(a-13:0/i-19:0/i-21:0/i-24:0); catalyst: Cardiolipin synthase (CRLS1)

Linked pathways
Glycolysis via Dihydroxyacetone phosphate

Proteins
Phosphatidate cytidylyltransferase 2 (CDS2, O95674); Cardiolipin synthase (CRLS1, Q9UJA2); CDP-diacylglycerol--glycerol-3-phosphate 3-phosphatidyltransferase, mitochondrial (PGS1, Q32NB8); Glycerol-3-phosphate acyltransferase 1, mitochondrial (GPAM, Q9HCL2); Glycerol-3-phosphate dehydrogenase [NAD(+)], cytoplasmic (GPD1, P21695); Phosphatidylglycerophosphatase and protein-tyrosine phosphatase 1 (PTPMT1, Q8WUK0); 1-acyl-sn-glycerol-3-phosphate acyltransferase epsilon (AGPAT5, Q9NUQ2)

Metabolites
Anteisotridecanoyl-CoA; CDP-DG(a-13:0/i-19:0); CDP-DG(i-21:0/i-24:0); CL(a-13:0/i-19:0/i-21:0/i-24:0); Coenzyme A; Cytidine monophosphate; Cytidine triphosphate; Dihydroxyacetone phosphate; Glycerol 3-phosphate; Hydrogen Ion; Isononadecanoyl-CoA; LPA(a-13:0/0:0); NAD; NADH; PA(a-13:0/i-19:0); PG(a-13:0/i-19:0); PGP(a-13:0/i-19:0); Phosphate; Pyrophosphate; Water

Summary
Cardiolipin (CL) is an important component of the inner mitochondrial membrane where it constitutes about 20% of the total lipid composition. It is essential for the optimal function of numerous enzymes that are involved in mitochondrial energy metabolism. (Wikipedia) Cardiolipin biosynthesis occurs mainly in the mitochondria, but there also exists an alternative synthesis route for CDP-diacylglycerol that takes place in the endoplasmic reticulum. This second route may supplement this pathway. All membrane-localized enzymes are coloured dark green in the image. First, dihydroxyacetone phosphate (or glycerone phosphate) from glycolysis is used by the cytosolic enzyme glycerol-3-phosphate dehydrogenase [NAD(+)] to synthesize sn-glycerol 3-phosphate. Second, the mitochondrial outer membrane enzyme glycerol-3-phosphate acyltransferase esterifies an acyl-group to the sn-1 position of sn-glycerol 3-phosphate to form 1-acyl-sn-glycerol 3-phosphate (lysophosphatidic acid or LPA). Third, the enzyme 1-acyl-sn-glycerol-3-phosphate acyltransferase converts LPA into phosphatidic acid (PA or 1,2-diacyl-sn-glycerol 3-phosphate) by esterifying an acyl-group to the sn-2 position of the glycerol backbone. PA is then transferred to the inner mitochondrial membrane to continue cardiolipin synthesis. Fourth, magnesium-dependent phosphatidate cytidylyltransferase catalyzes the conversion of PA into CDP-diacylglycerol. Fifth, CDP-diacylglycerol--glycerol-3-phosphate 3-phosphatidyltransferase synthesizes phosphatidylglycerophosphate (PGP). Sixth, phosphatidylglycerophosphatase and protein-tyrosine phosphatase dephosphorylates PGP to form phosphatidylglycerol (PG). Last, cardiolipin synthase catalyzes the synthesis of cardiolipin by transferring a phosphatidyl group from a second CDP-diacylglycerol to PG. It requires a divalent metal cation cofactor. Newly synthesized cardiolipins undergo remodeling, a process carried out by the enzyme tafazzin. A mutated tafazzin gene disrupts this post-synthetic remodeling and causes Barth syndrome (BTHS), an X-linked human disease (PMID: 16973164). BTHS patients seem to lack acyl specificity and consequently, many potential cardiolipin species can exist (PMID: 16226238).

References
PMID 16678169, PMID 21173190, PMID 22409430, PMID 18238778, PMID 16460752, PMID 24549054, PMID 7772607, PMID 14702039, PMID 17974005